One subsystem of Generated by homology with MetaCyc database (JunGeng/Microbiota-D3), a genome-scale metabolic model of Blautia obeum ATCC 29174: 6 reactions and 7 genes.

1. glutamate racemase, EC 5.1.1.3
   L-glutamate <=> D-glutamate  (system)
   Genes: murI [WP_005426242.1]

2. UDP-N-acetylmuramoylalanine--D-glutamate ligase;UDP-N-acetylmuramoyl-L-alaninemdashD-glutamate ligase, EC 6.3.2.9
   ATP + UDP-N-acetyl-alpha-D-muramoyl-L-alanine + D-glutamate => ADP + H+ + phosphate + UDP-N-acetyl-alpha-D-muramoyl-L-alanyl-D-glutamate  (system)
   Genes: murD [WP_044926212.1]

3. UDP-N-acetylmuramoyl-L-alanyl-D-glutamatemdash2,6-diaminopimelate ligase;UDP-N-acetylmuramoyl-L-alanyl-D-glutamate--2,6-diaminopimelate ligase, EC 6.3.2.13
   ATP + meso-diaminopimelate + UDP-N-acetyl-alpha-D-muramoyl-L-alanyl-D-glutamate => ADP + H+ + phosphate + UDP-N-acetyl-alpha-D-muramoyl-L-alanyl-gamma-D-glutamyl-meso-2,6-diaminopimelate  (system)
   Genes: NQ503_RS14110 [WP_005427956.1]

4. UDP-N-acetylglucosamine 1-carboxyvinyltransferase;UDP-N-acetylglucosamine enolpyruvyl transferase, EC 2.5.1.7
   phosphoenolpyruvate + UDP-N-acetyl-alpha-D-glucosamine => phosphate + UDP-N-acetyl-alpha-D-glucosamine-enolpyruvate  (system)
   Genes: NQ503_RS00060 [WP_005423907.1] or WP_044926211.1

5. UDP-N-acetylenolpyruvylglucosamine reductase;UDP-N-acetylenolpyruvoylglucosamine reductase, EC 1.3.1.98
   NADPH + H+ + UDP-N-acetyl-alpha-D-glucosamine-enolpyruvate => NADP+ + UDP-N-acetyl-alpha-D-muramate  (system)
   Genes: murB [WP_044925685.1]

6. UDP-N-acetylmuramatemdashL-alanine ligase;UDP-N-acetylmuramate--L-alanine ligase;UDP-N-acetylmuramoyl--L-alanine ligase, EC 6.3.2.8
   ATP + L-alanine + UDP-N-acetyl-alpha-D-muramate => ADP + UDP-N-acetyl-alpha-D-muramoyl-L-alanine + H+ + phosphate  (system)
   Genes: murC [WP_005422590.1]

Subsystem: UDP-N-acetylmuramoyl-pentapeptide biosynthesis I (meso-diaminopimelate containing)